Propanoate metabolism in Lacticaseibacillus paracasei subsp. paracasei Lpp37
Subsystem of Lactobacillus paracasei subsp. paracasei Lpp37 (Tjmoutinho/Lactobacillus), a genome-scale metabolic model of Lacticaseibacillus paracasei subsp. paracasei Lpp37. It holds 8 reactions and 11 genes.
The model file names no subsystems; reactions are grouped by the subsystem or pathway that their identifiers have in BiGG, VMH, KEGG or MetaCyc, so a group may be only a fragment of its pathway.

reaction | equation | compartment | EC | gene rule | PMID
rxn00678_c: (S)-2-Methyl-3-oxopropanoyl-CoA:pyruvate carboxyltransferase | Pyruvate + D-methylmalonyl-CoA ⇌ Oxaloacetate + Propionyl-CoA | cytosol | 2.1.3.1 | 1256210_._3_._peg_._2635 | -
rxn00258_c: Malonyl-CoA:pyruvate carboxytransferase | Pyruvate + Malonyl-CoA ⇌ Acetyl-CoA + Oxaloacetate | cytosol | 2.1.3.1 | 1256210_._3_._peg_._2635 | -
rxn04794_c: propanoyl-CoA:formate C-propanoyltransferase | CoA + 2-Oxobutyrate ⇌ Formate + Propionyl-CoA | cytosol | 2.3.1.-, 2.3.1.54 | 1256210_._3_._peg_._1550 | -
rxn00670_c: propanoyl-CoA:phosphate propanoyltransferase | Phosphate + Propionyl-CoA ⇌ CoA + Propionyl phosphate | cytosol | 2.3.1.-, 2.3.1.222, 2.3.1.8 | 1256210_._3_._peg_._251 | -
rxn00985_c: ATP:propanoate phosphotransferase | ATP + Propionate ⇌ ADP + Propionyl phosphate | cytosol | 2.7.2.1, 2.7.2.15 | 1256210_._3_._peg_._1633 or 1256210_._3_._peg_._2462 | -
rxn00532_c: 3-oxopropanoate:NADP+ oxidoreductase (CoA-malonylating) | NADP + CoA + 3-Oxopropanoate ⇌ NADPH + H+ + Malonyl-CoA | cytosol | 1.2.1.-, 1.2.1.18, 1.2.1.75 | 1256210_._3_._peg_._1760 | -
rxn01995_c: (S)-Methylmalonyl-CoA hydrolase | H2O + D-methylmalonyl-CoA ⇌ CoA + H+ + Methylmalonate | cytosol | 3.1.2.17 | 1256210_._3_._peg_._1603 | -
rxn00741_c: 2-Hydroxybutyrate:NAD+ oxidoreductase | NAD + 2-Hydroxybutyrate ⇌ NADH + H+ + 2-Oxobutyrate | cytosol | 1.1.1.27 | 1256210_._3_._peg_._1567 or 1256210_._3_._peg_._1662 or 1256210_._3_._peg_._1801 or 1256210_._3_._peg_._19 | -

Genes: 1256210_._3_._peg_._2635, 1256210_._3_._peg_._1550, 1256210_._3_._peg_._1760, 1256210_._3_._peg_._251, 1256210_._3_._peg_._1633, 1256210_._3_._peg_._2462, 1256210_._3_._peg_._1603, 1256210_._3_._peg_._1567, 1256210_._3_._peg_._1662, 1256210_._3_._peg_._1801, 1256210_._3_._peg_._19